Pyruvate metabolism in Pararhodospirillum photometricum DSM 122
Subsystem of KBase model GCF_000284415.1, a genome-scale metabolic model of Pararhodospirillum photometricum DSM 122. It holds 6 reactions and 6 genes.
The model file names no subsystems; reactions are grouped by the subsystem or pathway that their identifiers have in BiGG, VMH, KEGG or MetaCyc, so a group may be only a fragment of its pathway.

1. phosphate:oxaloacetate carboxy-lyase (adding phosphate;phosphoenolpyruvate-forming), EC 4.1.1.31
   Phosphate + Oxaloacetate + H+ <=> H2O + CO2 + Phosphoenolpyruvate  (cytosol)
   Genes: RSPPHO_RS11275
   KEGG R00345

2. oxaloacetate carboxy-lyase (pyruvate-forming), EC 1.1.1.38, 1.1.1.40, 4.1.1.112
   Oxaloacetate + H+ => CO2 + Pyruvate  (cytosol)
   Genes: RSPPHO_RS14330
   KEGG R00217

3. (S)-lactaldehyde:NAD+ oxidoreductase, EC 1.2.1.-, 1.2.1.21, 1.2.1.22
   H2O + NAD + L-Lactaldehyde <=> NADH + 2 H+ + L-Lactate  (cytosol)
   Genes: RSPPHO_RS07125
   KEGG R01446

4. Acetyl phosphate phosphohydrolase, EC 3.6.1.7
   H2O + Acetylphosphate => Phosphate + Acetate + H+  (cytosol)
   Genes: RSPPHO_RS06845
   KEGG R00317

5. (S)-Malate:NADP+ oxidoreductase(oxaloacetate-decarboxylating), EC 1.1.1.40
   NADP + L-Malate => NADPH + CO2 + Pyruvate  (cytosol)
   Genes: RSPPHO_RS01695
   KEGG R00216

6. (R)-S-Lactoylglutathione methylglyoxal-lyase (isomerizing), EC 4.4.1.5
   (R)-S-Lactoylglutathione <=> GSH + 2-Oxopropanal  (cytosol)
   Genes: RSPPHO_RS07135
   KEGG R02530

Genes: RSPPHO_RS11275, RSPPHO_RS14330, RSPPHO_RS07125, RSPPHO_RS06845, RSPPHO_RS01695, RSPPHO_RS07135